Transport reactions in Homo sapiens (part 5 of 21)
Subsystem of blankName (saracardoso/Metabolic_Models), a genome-scale metabolic model of Homo sapiens. It holds 4034 reactions and 586 genes.

681. MAR05955
   glycine [cytosol] + histidine [extracellular] -> glycine [extracellular] + histidine [cytosol]
   Genes: SLC7A9 and SLC7A6 and SLC3A1
   Evidence: PMID 14770309, 14770310 Closed in the default model.

682. MAR05589
   glycine [extracellular] + Na+ [extracellular] + serine [cytosol] -> glycine [cytosol] + Na+ [cytosol] + serine [extracellular]
   Genes: SLC7A6 or SLC7A5
   Evidence: PMID 14770309, 14770310

683. MAR05470
   glycine [cytosol] + threonine [extracellular] -> glycine [extracellular] + threonine [cytosol]
   Genes: SLC7A5 or SLC7A10 or SLC3A2
   Evidence: PMID 14770309, 14770310 Closed in the default model.

684. MAR05590
   glycine [extracellular] + methionine [cytosol] + Na+ [extracellular] -> glycine [cytosol] + methionine [extracellular] + Na+ [cytosol]
   Genes: SLC7A6 or SLC7A5
   Evidence: PMID 14770309, 14770310

685. MAR05632
   glycine [cytosol] + Na+ [extracellular] + serine [extracellular] -> glycine [extracellular] + Na+ [cytosol] + serine [cytosol]
   Genes: SLC7A6 or SLC7A5
   Evidence: PMID 14770309, 14770310

686. MAR05591
   glycine [extracellular] + Na+ [extracellular] + tryptophan [cytosol] -> glycine [cytosol] + Na+ [cytosol] + tryptophan [extracellular]
   Genes: SLC7A6 or SLC7A5
   Evidence: PMID 14770309, 14770310

687. MAR05647
   glycine [cytosol] + methionine [extracellular] + Na+ [extracellular] -> glycine [extracellular] + methionine [cytosol] + Na+ [cytosol]
   Genes: SLC7A6 or SLC7A5
   Evidence: PMID 14770309, 14770310

688. MAR05592
   glycine [extracellular] + Na+ [extracellular] + phenylalanine [cytosol] -> glycine [cytosol] + Na+ [cytosol] + phenylalanine [extracellular]
   Genes: SLC7A6 or SLC7A5
   Evidence: PMID 14770309, 14770310

689. MAR05662
   glycine [cytosol] + Na+ [extracellular] + tryptophan [extracellular] -> glycine [extracellular] + Na+ [cytosol] + tryptophan [cytosol]
   Genes: SLC7A6 or SLC7A5
   Evidence: PMID 14770309, 14770310

690. MAR05593
   glycine [extracellular] + Na+ [extracellular] + tyrosine [cytosol] -> glycine [cytosol] + Na+ [cytosol] + tyrosine [extracellular]
   Genes: SLC7A6 or SLC7A5
   Evidence: PMID 14770309, 14770310

691. MAR05677
   glycine [cytosol] + Na+ [extracellular] + phenylalanine [extracellular] -> glycine [extracellular] + Na+ [cytosol] + phenylalanine [cytosol]
   Genes: SLC7A6
   Evidence: PMID 14770309, 14770310

692. MAR05595
   glycine [extracellular] + leucine [cytosol] + Na+ [extracellular] -> glycine [cytosol] + leucine [extracellular] + Na+ [cytosol]
   Genes: SLC7A6 or SLC7A5
   Evidence: PMID 14770309, 14770310

693. MAR05692
   glycine [cytosol] + Na+ [extracellular] + tyrosine [extracellular] -> glycine [extracellular] + Na+ [cytosol] + tyrosine [cytosol]
   Genes: SLC7A6
   Evidence: PMID 14770309, 14770310

694. MAR05596
   glycine [extracellular] + Na+ [extracellular] + proline [cytosol] -> glycine [cytosol] + Na+ [cytosol] + proline [extracellular]
   Genes: SLC7A6 or SLC7A5
   Evidence: PMID 14770309, 14770310

695. MAR05722
   glycine [cytosol] + leucine [extracellular] + Na+ [extracellular] -> glycine [extracellular] + leucine [cytosol] + Na+ [cytosol]
   Genes: SLC7A6
   Evidence: PMID 14770309, 14770310

696. MAR05598
   glycine [extracellular] + Na+ [extracellular] + valine [cytosol] -> glycine [cytosol] + Na+ [cytosol] + valine [extracellular]
   Genes: SLC7A6 or SLC7A5
   Evidence: PMID 14770309, 14770310

697. MAR05737
   glycine [cytosol] + Na+ [extracellular] + proline [extracellular] -> glycine [extracellular] + Na+ [cytosol] + proline [cytosol]
   Genes: SLC7A6
   Evidence: PMID 14770309, 14770310

698. MAR05599
   glycine [extracellular] + Na+ [extracellular] + threonine [cytosol] -> glycine [cytosol] + Na+ [cytosol] + threonine [extracellular]
   Genes: SLC7A6 or SLC7A5
   Evidence: PMID 14770309, 14770310

699. MAR05767
   glycine [cytosol] + Na+ [extracellular] + valine [extracellular] -> glycine [extracellular] + Na+ [cytosol] + valine [cytosol]
   Genes: SLC7A6
   Evidence: PMID 14770309, 14770310

700. MAR05600
   glycine [extracellular] + homoserine [cytosol] + Na+ [extracellular] -> glycine [cytosol] + homoserine [extracellular] + Na+ [cytosol]
   Genes: SLC7A6 or SLC7A5
   Evidence: PMID 14770309, 14770310

701. MAR05782
   glycine [cytosol] + Na+ [extracellular] + threonine [extracellular] -> glycine [extracellular] + Na+ [cytosol] + threonine [cytosol]
   Genes: SLC7A6
   Evidence: PMID 14770309, 14770310

702. MAR05601
   glycine [extracellular] + isoleucine [cytosol] + Na+ [extracellular] -> glycine [cytosol] + isoleucine [extracellular] + Na+ [cytosol]
   Genes: SLC7A6 or SLC7A5
   Evidence: PMID 14770309, 14770310

703. MAR05797
   glycine [cytosol] + homoserine [extracellular] + Na+ [extracellular] -> glycine [extracellular] + homoserine [cytosol] + Na+ [cytosol]
   Genes: SLC7A6
   Evidence: PMID 14770309, 14770310

704. MAR05827
   glycine [extracellular] + lysine [cytosol] + Na+ [extracellular] -> glycine [cytosol] + lysine [extracellular] + Na+ [cytosol]
   Genes: SLC7A6
   Evidence: PMID 14770309, 14770310

705. MAR05812
   glycine [cytosol] + isoleucine [extracellular] + Na+ [extracellular] -> glycine [extracellular] + isoleucine [cytosol] + Na+ [cytosol]
   Genes: SLC7A6
   Evidence: PMID 14770309, 14770310

706. MAR05829
   glycine [extracellular] + Na+ [extracellular] + ornithine [cytosol] -> glycine [cytosol] + Na+ [cytosol] + ornithine [extracellular]
   Genes: SLC7A6
   Evidence: PMID 14770309, 14770310

707. MAR05907
   glycine [cytosol] + lysine [extracellular] -> glycine [extracellular] + lysine [cytosol]
   Genes: SLC7A9 and SLC7A6 and SLC3A1
   Evidence: PMID 14770309, 14770310 Closed in the default model.

708. MAR05830
   glycine [extracellular] + histidine [cytosol] + Na+ [extracellular] -> glycine [cytosol] + histidine [extracellular] + Na+ [cytosol]
   Genes: SLC7A6
   Evidence: PMID 14770309, 14770310

709. MAR05939
   glycine [cytosol] + ornithine [extracellular] -> glycine [extracellular] + ornithine [cytosol]
   Genes: SLC7A9 and SLC7A6 and SLC3A1
   Evidence: PMID 14770309, 14770310 Closed in the default model.

710. MAR06371
   glycine [extracellular] + H+ [extracellular] -> glycine [cytosol] + H+ [cytosol]
   Genes: SLC36A1 or SLC36A4 or SLC36A3 or SLC36A2
   Evidence: PMID 12748860 Closed in the default model.

711. MAR07644
   D-alanine [cytosol] + glycine [extracellular] <-> D-alanine [extracellular] + glycine [cytosol]
   Genes: SLC7A10 and SLC3A2

712. MAR07643
   D-alanine [cytosol] + glutamine [extracellular] <-> D-alanine [extracellular] + glutamine [cytosol]
   Genes: SLC7A10 and SLC3A2

713. MAR07645
   D-alanine [extracellular] + H+ [extracellular] -> D-alanine [cytosol] + H+ [cytosol]
   Genes: SLC36A1 Closed in the default model.

714. MAR07646
   D-alanine [cytosol] -> D-alanine [peroxisome]
   Genes: SLC36A1 Closed in the default model.

715. MAR09190
   D-alanine [extracellular] -> D-alanine [cytosol]
   Genes: SLC7A10 and SLC3A2

716. MAR05724
   glutamine [cytosol] + leucine [extracellular] + Na+ [extracellular] -> glutamine [extracellular] + leucine [cytosol] + Na+ [cytosol]
   Genes: SLC7A6
   Evidence: PMID 14770309, 14770310

717. MAR05625
   glutamine [extracellular] + leucine [cytosol] + Na+ [extracellular] -> glutamine [cytosol] + leucine [extracellular] + Na+ [cytosol]
   Genes: SLC7A6 or SLC7A5
   Evidence: PMID 14770309, 14770310

718. MAR05739
   glutamine [cytosol] + Na+ [extracellular] + proline [extracellular] -> glutamine [extracellular] + Na+ [cytosol] + proline [cytosol]
   Genes: SLC7A6
   Evidence: PMID 14770309, 14770310

719. MAR05626
   glutamine [extracellular] + Na+ [extracellular] + proline [cytosol] -> glutamine [cytosol] + Na+ [cytosol] + proline [extracellular]
   Genes: SLC7A6 or SLC7A5
   Evidence: PMID 14770309, 14770310

720. MAR05769
   glutamine [cytosol] + Na+ [extracellular] + valine [extracellular] -> glutamine [extracellular] + Na+ [cytosol] + valine [cytosol]
   Genes: SLC7A6
   Evidence: PMID 14770309, 14770310

721. MAR05628
   glutamine [extracellular] + Na+ [extracellular] + valine [cytosol] -> glutamine [cytosol] + Na+ [cytosol] + valine [extracellular]
   Genes: SLC7A6 or SLC7A5
   Evidence: PMID 14770309, 14770310

722. MAR05784
   glutamine [cytosol] + Na+ [extracellular] + threonine [extracellular] -> glutamine [extracellular] + Na+ [cytosol] + threonine [cytosol]
   Genes: SLC7A6 or SLC1A5
   Evidence: PMID 14770309, 14770310

723. MAR05629
   glutamine [extracellular] + Na+ [extracellular] + threonine [cytosol] -> glutamine [cytosol] + Na+ [cytosol] + threonine [extracellular]
   Genes: SLC7A6 or SLC1A5
   Evidence: PMID 14770309, 14770310

724. MAR05799
   glutamine [cytosol] + homoserine [extracellular] + Na+ [extracellular] -> glutamine [extracellular] + homoserine [cytosol] + Na+ [cytosol]
   Genes: SLC7A6
   Evidence: PMID 14770309, 14770310

725. MAR05630
   glutamine [extracellular] + homoserine [cytosol] + Na+ [extracellular] -> glutamine [cytosol] + homoserine [extracellular] + Na+ [cytosol]
   Genes: SLC7A6 or SLC7A5
   Evidence: PMID 14770309, 14770310

726. MAR05814
   glutamine [cytosol] + isoleucine [extracellular] + Na+ [extracellular] -> glutamine [extracellular] + isoleucine [cytosol] + Na+ [cytosol]
   Genes: SLC7A6
   Evidence: PMID 14770309, 14770310

727. MAR05631
   glutamine [extracellular] + isoleucine [cytosol] + Na+ [extracellular] -> glutamine [cytosol] + isoleucine [extracellular] + Na+ [cytosol]
   Genes: SLC7A6 or SLC7A5
   Evidence: PMID 14770309, 14770310

728. MAR05909
   glutamine [cytosol] + lysine [extracellular] -> glutamine [extracellular] + lysine [cytosol]
   Genes: SLC7A9 and SLC7A6 and SLC3A1
   Evidence: PMID 14770309, 14770310 Closed in the default model.

729. MAR05837
   glutamine [extracellular] + lysine [cytosol] + Na+ [extracellular] -> glutamine [cytosol] + lysine [extracellular] + Na+ [cytosol]
   Genes: SLC7A6
   Evidence: PMID 14770309, 14770310

730. MAR05941
   glutamine [cytosol] + ornithine [extracellular] -> glutamine [extracellular] + ornithine [cytosol]
   Genes: SLC7A9 and SLC7A6 and SLC3A1
   Evidence: PMID 14770309, 14770310 Closed in the default model.

731. MAR05839
   glutamine [extracellular] + Na+ [extracellular] + ornithine [cytosol] -> glutamine [cytosol] + Na+ [cytosol] + ornithine [extracellular]
   Genes: SLC7A6
   Evidence: PMID 14770309, 14770310

732. MAR05957
   glutamine [cytosol] + histidine [extracellular] -> glutamine [extracellular] + histidine [cytosol]
   Genes: SLC7A9 and SLC7A6 and SLC3A1
   Evidence: PMID 14770309, 14770310 Closed in the default model.

733. MAR05840
   glutamine [extracellular] + histidine [cytosol] + Na+ [extracellular] -> glutamine [cytosol] + histidine [extracellular] + Na+ [cytosol]
   Genes: SLC7A6
   Evidence: PMID 14770309, 14770310

734. MAR08733
   D-serine [cytosol] + glutamine [extracellular] <-> D-serine [extracellular] + glutamine [cytosol]
   Genes: SLC7A10 and SLC3A2

735. MAR08734
   D-serine [cytosol] + glycine [extracellular] <-> D-serine [extracellular] + glycine [cytosol]
   Genes: SLC7A10 and SLC3A2

736. MAR09191
   D-serine [extracellular] -> D-serine [cytosol]
   Genes: SLC7A10 and SLC3A2

737. MAR07737
   ATP [cytosol] + 3 glycine [cytosol] + H2O [cytosol] -> ADP [cytosol] + 3 glycine [extracellular] + H+ [cytosol] + Pi [cytosol]
   Genes: SLC32A1 Closed in the default model.

738. MAR09606
   glycine [extracellular] + H+ [cytosol] + Na+ [extracellular] -> glycine [cytosol] + H+ [extracellular] + Na+ [cytosol]
   Genes: SLC38A5

739. MAR05124
   glycine [cytosol] <-> glycine [mitochondria]
   Genes: SLC25A38
   Evidence: PMID 27476175

740. MAR03848
   glycine [cytosol] <-> glycine [peroxisome]

741. Transport of Glycine   via Proton Symport, Reversible, Lysosomal (MAR01386), EC 2.7.1.31
   glycine [lysosome] + H+ [lysosome] <-> glycine [cytosol] + H+ [cytosol]
   Genes: SLC36A1
   Evidence: PMID 11390972, 11959859

742. Secretion of Glycine  via Secretory Vesicle (ATP Driven) (MAR01396)
   ATP [cytosol] + glycine [cytosol] + H2O [cytosol] -> ADP [cytosol] + glycine [extracellular] + H+ [cytosol] + Pi [cytosol]
   Genes: SLC32A1
   Evidence: PMID 12750892, 15383652 Closed in the default model.

743. MAR09616
   chloride [extracellular] + glycine [extracellular] + Na+ [extracellular] -> chloride [cytosol] + glycine [cytosol] + Na+ [cytosol]
   Genes: SLC6A5 or SLC6A9 Closed in the default model.

744. Hydrolysis of Glycylycine for Uptake (MAR06898)
   H2O + Glycyl-Glycine <-> 2 glycine  (cytosol)
   Genes: CNDP2 or CNDP1
   Evidence: PMID 6993048, 4652039, 4919261, 20178671, 12473676

745. Hydrolysis of Glycylsarcosine for Uptake (MAR06915)
   H2O + Glycylsarcosine <-> glycine + sarcosine  (cytosol)
   Genes: TPP1
   Evidence: PMID 6746633, 4778946, 7171621, 3293467

746. Hydrolysis of Glycylproline (MAR07193)
   H2O + L-Prolinylglycine <-> glycine + proline  (cytosol)
   Genes: PEPD
   Evidence: PMID 15552267

747. Hydrolysis of Leucylglycine (MAR08979)
   H2O + Leucyl-Glycine <-> glycine + leucine  (cytosol)

748. Hydrolysis of Glycylleucine (MAR11411)
   H2O + Glycylleucine <-> glycine + leucine  (cytosol)
   Genes: DPEP1 or CNDP2
   Evidence: PMID 4074331, 964683

749. Hydrolysis of Prolylglycine (MAR11414)
   H2O + Glycylproline <-> glycine + proline  (cytosol)
   Genes: PEPD
   Evidence: PMID 14580160, 2317925, 18340504

750. MAR05087
   proline [cytosol] -> proline [extracellular]
   Genes: SLC7A2 or SLC7A8 or SLC7A5 or SLC36A1 or SLC7A1 or SLC43A1 or SLC7A7 or SLC7A3 or SLC43A2
   Evidence: PMID 12930836, 16288981, 911815, 10049700, 10574970, 11389679, 11557028, 11564694, 12824232, 14574404 Closed in the default model.

751. MAR05322
   Na+ [extracellular] + proline [extracellular] -> Na+ [cytosol] + proline [cytosol]
   Genes: SLC6A7 or SLC6A15 or SLC38A1 or SLC38A2 or SLC38A4 or SLC6A20
   Evidence: PMID 12845534, 10823827, 11452978, 15632147 Closed in the default model.

752. MAR05506
   proline [cytosol] + serine [extracellular] <-> proline [extracellular] + serine [cytosol]
   Genes: SLC7A5
   Evidence: PMID 14770309, 14770310

753. MAR05517
   methionine [cytosol] + proline [extracellular] <-> methionine [extracellular] + proline [cytosol]
   Genes: SLC7A5
   Evidence: PMID 14770309, 14770310

754. MAR05500
   methionine [cytosol] + serine [extracellular] <-> methionine [extracellular] + serine [cytosol]
   Genes: SLC7A5
   Evidence: PMID 14770309, 14770310

755. MAR05512
   methionine [cytosol] + tryptophan [extracellular] <-> methionine [extracellular] + tryptophan [cytosol]
   Genes: SLC7A5
   Evidence: PMID 14770309, 14770310

756. MAR05513
   methionine [cytosol] + phenylalanine [extracellular] <-> methionine [extracellular] + phenylalanine [cytosol]
   Genes: SLC7A5
   Evidence: PMID 14770309, 14770310

757. MAR05514
   methionine [cytosol] + tyrosine [extracellular] <-> methionine [extracellular] + tyrosine [cytosol]
   Genes: SLC7A5
   Evidence: PMID 14770309, 14770310

758. MAR05516
   leucine [cytosol] + methionine [extracellular] <-> leucine [extracellular] + methionine [cytosol]
   Genes: SLC7A5 and SLC3A2
   Evidence: PMID 14770309, 14770310

759. MAR05315
   leucine [extracellular] + Na+ [extracellular] -> leucine [cytosol] + Na+ [cytosol]
   Genes: SLC7A2 or SLC6A15 or SLC38A1 or SLC38A2 or SLC38A4 or SLC7A1 or SLC7A3 or SLC3A2 or SLC6A19 or SLC6A14
   Evidence: PMID 12930836, 17322374 Closed in the default model.

760. MAR05085
   leucine [cytosol] -> leucine [extracellular]
   Genes: (SLC7A8 and SLC3A2) or SLC7A2 or SLC7A5 or SLC36A1 or SLC7A1 or SLC43A1 or SLC7A7 or SLC7A3 or SLC43A2
   Evidence: PMID 12930836, 16288981, 911815, 10049700, 10574970, 11389679, 11557028, 11564694, 12824232, 14574404 Closed in the default model.

761. MAR05505
   leucine [cytosol] + serine [extracellular] <-> leucine [extracellular] + serine [cytosol]
   Genes: SLC7A5
   Evidence: PMID 14770309, 14770310

762. MAR05526
   leucine [cytosol] + tryptophan [extracellular] <-> leucine [extracellular] + tryptophan [cytosol]
   Genes: SLC7A5
   Evidence: PMID 14770309, 14770310

763. MAR05535
   leucine [cytosol] + phenylalanine [extracellular] <-> leucine [extracellular] + phenylalanine [cytosol]
   Genes: SLC7A5 or ABCA1
   Evidence: PMID 14770309, 14770310

764. MAR05543
   leucine [cytosol] + tyrosine [extracellular] <-> leucine [extracellular] + tyrosine [cytosol]
   Genes: SLC7A5
   Evidence: PMID 14770309, 14770310

765. MAR05557
   leucine [cytosol] + proline [extracellular] <-> leucine [extracellular] + proline [cytosol]
   Genes: SLC7A5
   Evidence: PMID 14770309, 14770310

766. MAR05559
   leucine [cytosol] + valine [extracellular] <-> leucine [extracellular] + valine [cytosol]
   Genes: SLC7A5
   Evidence: PMID 14770309, 14770310

767. MAR05560
   leucine [cytosol] + threonine [extracellular] <-> leucine [extracellular] + threonine [cytosol]
   Genes: SLC7A5
   Evidence: PMID 14770309, 14770310

768. MAR05561
   homoserine [cytosol] + leucine [extracellular] <-> homoserine [extracellular] + leucine [cytosol]
   Genes: SLC7A5
   Evidence: PMID 14770309, 14770310

769. MAR05510
   homoserine [cytosol] + serine [extracellular] <-> homoserine [extracellular] + serine [cytosol]
   Genes: SLC7A5
   Evidence: PMID 14770309, 14770310

770. MAR05521
   homoserine [cytosol] + methionine [extracellular] <-> homoserine [extracellular] + methionine [cytosol]
   Genes: SLC7A5
   Evidence: PMID 14770309, 14770310

771. MAR05531
   homoserine [cytosol] + tryptophan [extracellular] <-> homoserine [extracellular] + tryptophan [cytosol]
   Genes: SLC7A5 or ABCA1
   Evidence: PMID 14770309, 14770310

772. MAR05540
   homoserine [cytosol] + phenylalanine [extracellular] <-> homoserine [extracellular] + phenylalanine [cytosol]
   Genes: SLC7A5 or ABCA1
   Evidence: PMID 14770309, 14770310

773. MAR05548
   homoserine [cytosol] + tyrosine [extracellular] <-> homoserine [extracellular] + tyrosine [cytosol]
   Genes: SLC7A5
   Evidence: PMID 14770309, 14770310

774. MAR05566
   homoserine [cytosol] + proline [extracellular] <-> homoserine [extracellular] + proline [cytosol]
   Genes: SLC7A5
   Evidence: PMID 14770309, 14770310

775. MAR05573
   homoserine [cytosol] + valine [extracellular] <-> homoserine [extracellular] + valine [cytosol]
   Genes: SLC7A5
   Evidence: PMID 14770309, 14770310

776. MAR05575
   homoserine [cytosol] + threonine [extracellular] <-> homoserine [extracellular] + threonine [cytosol]
   Genes: SLC7A5
   Evidence: PMID 14770309, 14770310

777. MAR05577
   homoserine [cytosol] + isoleucine [extracellular] <-> homoserine [extracellular] + isoleucine [cytosol]
   Genes: SLC7A5
   Evidence: PMID 14770309, 14770310

778. MAR05800
   homoserine [extracellular] + Na+ [extracellular] + serine [cytosol] -> homoserine [cytosol] + Na+ [cytosol] + serine [extracellular]
   Genes: SLC7A6
   Evidence: PMID 14770309, 14770310

779. MAR05441
   homoserine [cytosol] -> homoserine [extracellular]
   Genes: SLC43A1
   Evidence: PMID 12930836, 16288981, 911815, 10049700, 10574970, 11389679, 11557028, 11564694, 12824232, 14574404 Closed in the default model.

780. MAR05801
   homoserine [extracellular] + methionine [cytosol] + Na+ [extracellular] -> homoserine [cytosol] + methionine [extracellular] + Na+ [cytosol]
   Genes: SLC7A6
   Evidence: PMID 14770309, 14770310

781. MAR05645
   homoserine [cytosol] + Na+ [extracellular] + serine [extracellular] -> homoserine [extracellular] + Na+ [cytosol] + serine [cytosol]
   Genes: SLC7A6 or SLC7A5
   Evidence: PMID 14770309, 14770310

782. MAR05802
   homoserine [extracellular] + Na+ [extracellular] + tryptophan [cytosol] -> homoserine [cytosol] + Na+ [cytosol] + tryptophan [extracellular]
   Genes: SLC7A6
   Evidence: PMID 14770309, 14770310

783. MAR05660
   homoserine [cytosol] + methionine [extracellular] + Na+ [extracellular] -> homoserine [extracellular] + methionine [cytosol] + Na+ [cytosol]
   Genes: SLC7A6 or SLC7A5
   Evidence: PMID 14770309, 14770310

784. MAR05803
   homoserine [extracellular] + Na+ [extracellular] + phenylalanine [cytosol] -> homoserine [cytosol] + Na+ [cytosol] + phenylalanine [extracellular]
   Genes: SLC7A6
   Evidence: PMID 14770309, 14770310

785. MAR05675
   homoserine [cytosol] + Na+ [extracellular] + tryptophan [extracellular] -> homoserine [extracellular] + Na+ [cytosol] + tryptophan [cytosol]
   Genes: SLC7A6 or SLC7A5
   Evidence: PMID 14770309, 14770310

786. MAR05804
   homoserine [extracellular] + Na+ [extracellular] + tyrosine [cytosol] -> homoserine [cytosol] + Na+ [cytosol] + tyrosine [extracellular]
   Genes: SLC7A6
   Evidence: PMID 14770309, 14770310

787. MAR05690
   homoserine [cytosol] + Na+ [extracellular] + phenylalanine [extracellular] -> homoserine [extracellular] + Na+ [cytosol] + phenylalanine [cytosol]
   Genes: SLC7A6
   Evidence: PMID 14770309, 14770310

788. MAR05806
   homoserine [extracellular] + leucine [cytosol] + Na+ [extracellular] -> homoserine [cytosol] + leucine [extracellular] + Na+ [cytosol]
   Genes: SLC7A6
   Evidence: PMID 14770309, 14770310

789. MAR05705
   homoserine [cytosol] + Na+ [extracellular] + tyrosine [extracellular] -> homoserine [extracellular] + Na+ [cytosol] + tyrosine [cytosol]
   Genes: SLC7A6
   Evidence: PMID 14770309, 14770310

790. MAR05807
   homoserine [extracellular] + Na+ [extracellular] + proline [cytosol] -> homoserine [cytosol] + Na+ [cytosol] + proline [extracellular]
   Genes: SLC7A6
   Evidence: PMID 14770309, 14770310

791. MAR05735
   homoserine [cytosol] + leucine [extracellular] + Na+ [extracellular] -> homoserine [extracellular] + leucine [cytosol] + Na+ [cytosol]
   Genes: SLC7A6
   Evidence: PMID 14770309, 14770310

792. MAR05809
   homoserine [extracellular] + Na+ [extracellular] + valine [cytosol] -> homoserine [cytosol] + Na+ [cytosol] + valine [extracellular]
   Genes: SLC7A6
   Evidence: PMID 14770309, 14770310

793. MAR05750
   homoserine [cytosol] + Na+ [extracellular] + proline [extracellular] -> homoserine [extracellular] + Na+ [cytosol] + proline [cytosol]
   Genes: SLC7A6
   Evidence: PMID 14770309, 14770310

794. MAR05810
   homoserine [extracellular] + Na+ [extracellular] + threonine [cytosol] -> homoserine [cytosol] + Na+ [cytosol] + threonine [extracellular]
   Genes: SLC7A6
   Evidence: PMID 14770309, 14770310

795. MAR05780
   homoserine [cytosol] + Na+ [extracellular] + valine [extracellular] -> homoserine [extracellular] + Na+ [cytosol] + valine [cytosol]
   Genes: SLC7A6
   Evidence: PMID 14770309, 14770310

796. MAR05811
   homoserine [extracellular] + isoleucine [cytosol] + Na+ [extracellular] -> homoserine [cytosol] + isoleucine [extracellular] + Na+ [cytosol]
   Genes: SLC7A6
   Evidence: PMID 14770309, 14770310

797. MAR05795
   homoserine [cytosol] + Na+ [extracellular] + threonine [extracellular] -> homoserine [extracellular] + Na+ [cytosol] + threonine [cytosol]
   Genes: SLC7A6
   Evidence: PMID 14770309, 14770310

798. MAR05897
   homoserine [extracellular] + lysine [cytosol] + Na+ [extracellular] -> homoserine [cytosol] + lysine [extracellular] + Na+ [cytosol]
   Genes: SLC7A6
   Evidence: PMID 14770309, 14770310

799. MAR05826
   homoserine [cytosol] + isoleucine [extracellular] + Na+ [extracellular] -> homoserine [extracellular] + isoleucine [cytosol] + Na+ [cytosol]
   Genes: SLC7A6
   Evidence: PMID 14770309, 14770310

800. MAR05899
   homoserine [extracellular] + Na+ [extracellular] + ornithine [cytosol] -> homoserine [cytosol] + Na+ [cytosol] + ornithine [extracellular]
   Genes: SLC7A6
   Evidence: PMID 14770309, 14770310

801. MAR05921
   homoserine [cytosol] + lysine [extracellular] -> homoserine [extracellular] + lysine [cytosol]
   Genes: SLC7A9 and SLC7A6 and SLC3A1
   Evidence: PMID 14770309, 14770310 Closed in the default model.

802. MAR05900
   histidine [cytosol] + homoserine [extracellular] + Na+ [extracellular] -> histidine [extracellular] + homoserine [cytosol] + Na+ [cytosol]
   Genes: SLC7A6
   Evidence: PMID 14770309, 14770310

803. MAR05958
   histidine [extracellular] + serine [cytosol] -> histidine [cytosol] + serine [extracellular]
   Genes: SLC7A9 and SLC7A6 and SLC3A1
   Evidence: PMID 14770309, 14770310 Closed in the default model.

804. MAR05845
   histidine [cytosol] + Na+ [extracellular] + serine [extracellular] -> histidine [extracellular] + Na+ [cytosol] + serine [cytosol]
   Genes: SLC7A6
   Evidence: PMID 14770309, 14770310

805. MAR05959
   histidine [extracellular] + methionine [cytosol] -> histidine [cytosol] + methionine [extracellular]
   Genes: SLC7A9 and SLC7A6 and SLC3A1
   Evidence: PMID 14770309, 14770310 Closed in the default model.

806. MAR05850
   histidine [cytosol] + methionine [extracellular] + Na+ [extracellular] -> histidine [extracellular] + methionine [cytosol] + Na+ [cytosol]
   Genes: SLC7A6
   Evidence: PMID 14770309, 14770310

807. MAR05960
   histidine [extracellular] + tryptophan [cytosol] -> histidine [cytosol] + tryptophan [extracellular]
   Genes: SLC7A9 and SLC7A6 and SLC3A1
   Evidence: PMID 14770309, 14770310 Closed in the default model.

808. MAR05855
   histidine [cytosol] + Na+ [extracellular] + tryptophan [extracellular] -> histidine [extracellular] + Na+ [cytosol] + tryptophan [cytosol]
   Genes: SLC7A6
   Evidence: PMID 14770309, 14770310

809. MAR05961
   histidine [extracellular] + phenylalanine [cytosol] -> histidine [cytosol] + phenylalanine [extracellular]
   Genes: SLC7A9 and SLC7A6 and SLC3A1
   Evidence: PMID 14770309, 14770310 Closed in the default model.

810. MAR05860
   histidine [cytosol] + Na+ [extracellular] + phenylalanine [extracellular] -> histidine [extracellular] + Na+ [cytosol] + phenylalanine [cytosol]
   Genes: SLC7A6
   Evidence: PMID 14770309, 14770310

811. MAR05962
   histidine [extracellular] + tyrosine [cytosol] -> histidine [cytosol] + tyrosine [extracellular]
   Genes: SLC7A9 and SLC7A6 and SLC3A1
   Evidence: PMID 14770309, 14770310 Closed in the default model.

812. MAR05865
   histidine [cytosol] + Na+ [extracellular] + tyrosine [extracellular] -> histidine [extracellular] + Na+ [cytosol] + tyrosine [cytosol]
   Genes: SLC7A6
   Evidence: PMID 14770309, 14770310

813. MAR05964
   histidine [extracellular] + leucine [cytosol] -> histidine [cytosol] + leucine [extracellular]
   Genes: SLC7A9 and SLC7A6 and SLC3A1
   Evidence: PMID 14770309, 14770310 Closed in the default model.

814. MAR05875
   histidine [cytosol] + leucine [extracellular] + Na+ [extracellular] -> histidine [extracellular] + leucine [cytosol] + Na+ [cytosol]
   Genes: SLC7A6
   Evidence: PMID 14770309, 14770310

815. MAR05965
   histidine [extracellular] + proline [cytosol] -> histidine [cytosol] + proline [extracellular]
   Genes: SLC7A9 and SLC7A6 and SLC3A1
   Evidence: PMID 14770309, 14770310 Closed in the default model.

816. MAR05880
   histidine [cytosol] + Na+ [extracellular] + proline [extracellular] -> histidine [extracellular] + Na+ [cytosol] + proline [cytosol]
   Genes: SLC7A6
   Evidence: PMID 14770309, 14770310

817. MAR05967
   histidine [extracellular] + valine [cytosol] -> histidine [cytosol] + valine [extracellular]
   Genes: SLC7A9 and SLC7A6 and SLC3A1
   Evidence: PMID 14770309, 14770310 Closed in the default model.

818. MAR05890
   histidine [cytosol] + Na+ [extracellular] + valine [extracellular] -> histidine [extracellular] + Na+ [cytosol] + valine [cytosol]
   Genes: SLC7A6
   Evidence: PMID 14770309, 14770310

819. MAR05968
   histidine [extracellular] + threonine [cytosol] -> histidine [cytosol] + threonine [extracellular]
   Genes: SLC7A9 and SLC7A6 and SLC3A1
   Evidence: PMID 14770309, 14770310 Closed in the default model.

820. MAR05895
   histidine [cytosol] + Na+ [extracellular] + threonine [extracellular] -> histidine [extracellular] + Na+ [cytosol] + threonine [cytosol]
   Genes: SLC7A6
   Evidence: PMID 14770309, 14770310

821. MAR05969
   histidine [extracellular] + homoserine [cytosol] -> histidine [cytosol] + homoserine [extracellular]
   Genes: SLC7A9 and SLC7A6 and SLC3A1
   Evidence: PMID 14770309, 14770310 Closed in the default model.

822. MAR05905
   histidine [cytosol] + isoleucine [extracellular] + Na+ [extracellular] -> histidine [extracellular] + isoleucine [cytosol] + Na+ [cytosol]
   Genes: SLC7A6
   Evidence: PMID 14770309, 14770310

823. MAR05970
   histidine [extracellular] + isoleucine [cytosol] -> histidine [cytosol] + isoleucine [extracellular]
   Genes: SLC7A9 and SLC7A6 and SLC3A1
   Evidence: PMID 14770309, 14770310 Closed in the default model.

824. MAR06303
   H+ [cytosol] + histidine [cytosol] + lysine [mitochondria] -> H+ [mitochondria] + histidine [mitochondria] + lysine [cytosol]
   Genes: SLC25A2
   Evidence: PMID 14598172 Closed in the default model.

825. MAR06304
   histidine [mitochondria] + lysine [cytosol] + H+ [inner mitochondria] -> H+ [mitochondria] + histidine [cytosol] + lysine [mitochondria]
   Genes: SLC25A2
   Evidence: PMID 14598172 Closed in the default model.

826. MAR06313
   H+ [cytosol] + histidine [cytosol] + ornithine [mitochondria] -> H+ [mitochondria] + histidine [mitochondria] + ornithine [cytosol]
   Genes: SLC25A15 or SLC25A2
   Evidence: PMID 14598172 Closed in the default model.

827. MAR06314
   histidine [mitochondria] + ornithine [cytosol] + H+ [inner mitochondria] -> H+ [mitochondria] + histidine [cytosol] + ornithine [mitochondria]
   Genes: SLC25A15 or SLC25A2
   Evidence: PMID 14598172

828. MAR06316
   citrulline [mitochondria] + histidine [cytosol] + H+ [inner mitochondria] -> citrulline [cytosol] + H+ [mitochondria] + histidine [mitochondria]
   Genes: SLC25A2
   Evidence: PMID 14598172 Closed in the default model.

829. MAR06305
   citrulline [cytosol] + H+ [cytosol] + lysine [mitochondria] -> citrulline [mitochondria] + H+ [mitochondria] + lysine [cytosol]
   Genes: SLC25A2
   Evidence: PMID 14598172 Closed in the default model.

830. MAR06306
   citrulline [mitochondria] + lysine [cytosol] + H+ [inner mitochondria] -> citrulline [cytosol] + H+ [mitochondria] + lysine [mitochondria]
   Genes: SLC25A2
   Evidence: PMID 14598172 Closed in the default model.

831. MAR06315
   citrulline [cytosol] + histidine [mitochondria] + H+ [inner mitochondria] -> citrulline [mitochondria] + H+ [mitochondria] + histidine [cytosol]
   Genes: SLC25A2
   Evidence: PMID 14598172 Closed in the default model.

832. MAR06317
   citrulline [mitochondria] + ornithine [cytosol] + H+ [inner mitochondria] -> citrulline [cytosol] + H+ [mitochondria] + ornithine [mitochondria]
   Genes: SLC25A15 or SLC25A2
   Evidence: PMID 14598172 Closed in the default model.

833. MAR06318
   citrulline [cytosol] + H+ [cytosol] + ornithine [mitochondria] -> citrulline [mitochondria] + H+ [mitochondria] + ornithine [cytosol]
   Genes: SLC25A15 or SLC25A2
   Evidence: PMID 14598172 Closed in the default model.

834. MAR06327
   citrulline [mitochondria] + H+ [inner mitochondria] -> citrulline [cytosol] + H+ [mitochondria]
   Genes: SLC25A15 or SLC25A2
   Evidence: PMID 14598172, 8132483 Closed in the default model.

835. Amino Acid-Polyamine-Organocation (Apc) Tcdb:2.A.3.8.15 (MAR02226)
   citrulline [cytosol] + ornithine [extracellular] -> citrulline [extracellular] + ornithine [cytosol]
   Genes: SLC7A9
   Evidence: PMID 14770309, 14770310 Closed in the default model.

836. MAR05579
   lysine [cytosol] + ornithine [extracellular] <-> lysine [extracellular] + ornithine [cytosol]
   Genes: SLC7A6 or SLC7A5
   Evidence: PMID 14770309, 14770310

837. MAR05071
   lysine [extracellular] -> lysine [cytosol]
   Genes: SLC7A2 or SLC38A4 or SLC7A1 or SLC7A3
   Evidence: PMID 17466261, 7718542, 10049700, 10072483, 10391915, 10574970, 11004451, 11311135, 11389679, 11557028, 11564694, 11742812, 11827462, 12117417, 12824232, 14574404, 14770310, 7690540, 9751058, 9759917, 12883891, 16288981, 1904693, 4424190, 6432599, 9868191, 15465786, 16082501 Closed in the default model.

838. MAR05842
   lysine [cytosol] + Na+ [extracellular] + serine [extracellular] -> lysine [extracellular] + Na+ [cytosol] + serine [cytosol]
   Genes: SLC7A6 or SLC3A1 or SLC7A7
   Evidence: PMID 14770309, 14770310 Closed in the default model.

839. MAR05910
   lysine [extracellular] + serine [cytosol] -> lysine [cytosol] + serine [extracellular]
   Genes: SLC7A9 and SLC7A6 and SLC3A1
   Evidence: PMID 14770309, 14770310 Closed in the default model.

840. MAR05847
   lysine [cytosol] + methionine [extracellular] + Na+ [extracellular] -> lysine [extracellular] + methionine [cytosol] + Na+ [cytosol]
   Genes: SLC7A6
   Evidence: PMID 14770309, 14770310

841. MAR05911
   lysine [extracellular] + methionine [cytosol] -> lysine [cytosol] + methionine [extracellular]
   Genes: SLC7A9 and SLC7A6 and SLC3A1
   Evidence: PMID 14770309, 14770310 Closed in the default model.

842. MAR05852
   lysine [cytosol] + Na+ [extracellular] + tryptophan [extracellular] -> lysine [extracellular] + Na+ [cytosol] + tryptophan [cytosol]
   Genes: SLC7A6
   Evidence: PMID 14770309, 14770310

843. MAR05912
   lysine [extracellular] + tryptophan [cytosol] -> lysine [cytosol] + tryptophan [extracellular]
   Genes: SLC7A9 and SLC7A6 and SLC3A1
   Evidence: PMID 14770309, 14770310 Closed in the default model.

844. MAR05857
   lysine [cytosol] + Na+ [extracellular] + phenylalanine [extracellular] -> lysine [extracellular] + Na+ [cytosol] + phenylalanine [cytosol]
   Genes: SLC7A6
   Evidence: PMID 14770309, 14770310

845. MAR05913
   lysine [extracellular] + phenylalanine [cytosol] -> lysine [cytosol] + phenylalanine [extracellular]
   Genes: SLC7A9 and SLC7A6 and SLC3A1
   Evidence: PMID 14770309, 14770310 Closed in the default model.

846. MAR05862
   lysine [cytosol] + Na+ [extracellular] + tyrosine [extracellular] -> lysine [extracellular] + Na+ [cytosol] + tyrosine [cytosol]
   Genes: SLC7A6
   Evidence: PMID 14770309, 14770310

847. MAR05914
   lysine [extracellular] + tyrosine [cytosol] -> lysine [cytosol] + tyrosine [extracellular]
   Genes: SLC7A9 and SLC7A6 and SLC3A1
   Evidence: PMID 14770309, 14770310 Closed in the default model.

848. MAR05872
   leucine [extracellular] + lysine [cytosol] + Na+ [extracellular] -> leucine [cytosol] + lysine [extracellular] + Na+ [cytosol]
   Genes: SLC7A6
   Evidence: PMID 14770309, 14770310

849. MAR05562
   isoleucine [cytosol] + leucine [extracellular] <-> isoleucine [extracellular] + leucine [cytosol]
   Genes: SLC7A5
   Evidence: PMID 14770309, 14770310

850. MAR05511
   isoleucine [cytosol] + serine [extracellular] <-> isoleucine [extracellular] + serine [cytosol]
   Genes: SLC7A5
   Evidence: PMID 14770309, 14770310

851. MAR05522
   isoleucine [cytosol] + methionine [extracellular] <-> isoleucine [extracellular] + methionine [cytosol]
   Genes: SLC7A5
   Evidence: PMID 14770309, 14770310

852. MAR05532
   isoleucine [cytosol] + tryptophan [extracellular] <-> isoleucine [extracellular] + tryptophan [cytosol]
   Genes: SLC7A5 or ABCA1
   Evidence: PMID 14770309, 14770310

853. MAR05541
   isoleucine [cytosol] + phenylalanine [extracellular] <-> isoleucine [extracellular] + phenylalanine [cytosol]
   Genes: SLC7A5 or ABCA1
   Evidence: PMID 14770309, 14770310

854. MAR05549
   isoleucine [cytosol] + tyrosine [extracellular] <-> isoleucine [extracellular] + tyrosine [cytosol]
   Genes: SLC7A5
   Evidence: PMID 14770309, 14770310

855. MAR05567
   isoleucine [cytosol] + proline [extracellular] <-> isoleucine [extracellular] + proline [cytosol]
   Genes: SLC7A5
   Evidence: PMID 14770309, 14770310

856. MAR05574
   isoleucine [cytosol] + valine [extracellular] <-> isoleucine [extracellular] + valine [cytosol]
   Genes: SLC7A5
   Evidence: PMID 14770309, 14770310

857. MAR05576
   isoleucine [cytosol] + threonine [extracellular] <-> isoleucine [extracellular] + threonine [cytosol]
   Genes: SLC7A5
   Evidence: PMID 14770309, 14770310

858. MAR05815
   isoleucine [extracellular] + Na+ [extracellular] + serine [cytosol] -> isoleucine [cytosol] + Na+ [cytosol] + serine [extracellular]
   Genes: SLC7A6
   Evidence: PMID 14770309, 14770310

859. MAR05646
   isoleucine [cytosol] + Na+ [extracellular] + serine [extracellular] -> isoleucine [extracellular] + Na+ [cytosol] + serine [cytosol]
   Genes: SLC7A6 or SLC7A5
   Evidence: PMID 14770309, 14770310

860. MAR05816
   isoleucine [extracellular] + methionine [cytosol] + Na+ [extracellular] -> isoleucine [cytosol] + methionine [extracellular] + Na+ [cytosol]
   Genes: SLC7A6
   Evidence: PMID 14770309, 14770310

861. MAR05661
   isoleucine [cytosol] + methionine [extracellular] + Na+ [extracellular] -> isoleucine [extracellular] + methionine [cytosol] + Na+ [cytosol]
   Genes: SLC7A6 or SLC7A5
   Evidence: PMID 14770309, 14770310

862. MAR05817
   isoleucine [extracellular] + Na+ [extracellular] + tryptophan [cytosol] -> isoleucine [cytosol] + Na+ [cytosol] + tryptophan [extracellular]
   Genes: SLC7A6
   Evidence: PMID 14770309, 14770310

863. MAR05676
   isoleucine [cytosol] + Na+ [extracellular] + tryptophan [extracellular] -> isoleucine [extracellular] + Na+ [cytosol] + tryptophan [cytosol]
   Genes: SLC7A6 or SLC7A5
   Evidence: PMID 14770309, 14770310